GCA_013304445.1 (dienerlab/2026_strain_course): L-tryptophan biosynthesis
Organism: an organism or community that the file does not name
6 reactions and 7 genes.

reaction | equation | compartment | EC | gene rule | PMID
chorismate pyruvate-lyase (amino-accepting; anthranilate-forming) | NH3 + Chorismate -> H2O + H+ + Pyruvate + Anthranilate | cytosol | 4.1.3.27 | (JAAITA010000007_1_54 or JAAITA010000021_1_47) and JAAITA010000021_1_48 | -
N-(5-Phospho-D-ribosyl)anthranilate:pyrophosphate phosphoribosyl-transferase | PRPP + Anthranilate -> PPi + H+ + N-5-phosphoribosyl-anthranilate | cytosol | 2.4.2.18 | JAAITA010000021_1_48 | -
N-(5-Phospho-beta-D-ribosyl)anthranilate ketol-isomerase | N-5-phosphoribosyl-anthranilate <-> 1-(2-carboxyphenylamino)-1-deoxyribulose 5-phosphate | cytosol | 5.3.1.24 | - | -
1-(2-Carboxyphenylamino)-1-deoxy-D-ribulose-5-phosphate carboxy-lyase(cyclizing) | H+ + 1-(2-carboxyphenylamino)-1-deoxyribulose 5-phosphate -> H2O + CO2 + Indoleglycerol phosphate | cytosol | 4.1.1.48 | JAAITA010000021_1_49 | -
L-serine hydro-lyase [adding 1-C-(indol-3-yl)glycerol 3-phosphate; L-tryptophan and glyceraldehyde-3-phosphate-forming] | L-Serine + Indoleglycerol phosphate -> H2O + L-Tryptophan + Glyceraldehyde3-phosphate | cytosol | 4.2.1.20 | (JAAITA010000015_1_58 or JAAITA010000021_1_51) and JAAITA010000021_1_52 | -
Chorismate pyruvate-lyase (amino-accepting) | L-Glutamine + Chorismate -> H+ + Pyruvate + L-Glutamate + Anthranilate | cytosol | 4.1.3.27 | (JAAITA010000007_1_54 or JAAITA010000021_1_47) and JAAITA010000021_1_48 | -